A KEGG organism pathway
Organism: Methanoculleus marisnigri (Prokaryotes > Archaea > Methanobacteriota > Methanoculleus) (part 3 of 4)
The steps and any description are KEGG's general ones. This genome's genes are matched to them by orthology.

Reaction sequence 41:
Step 1: L-Aspartate <=> Iminoaspartate. L-Aspartate + NAD+ <=> Iminoaspartate + NADH + H+ (R07410, EC 1.4.1.21). Catalysed by aspartate dehydrogenase: Memar_0819. Alternatively: L-Aspartate + NADP+ <=> Iminoaspartate + NADPH + H+ (R07407, EC 1.4.1.21). Catalysed by aspartate dehydrogenase: Memar_0819.
Step 2: Iminoaspartate <=> Quinolinate. Quinolinate + 2 H2O + Orthophosphate <=> Iminoaspartate + Glycerone phosphate (R04292, EC 2.5.1.72). Catalysed by quinolinate synthase: Memar_0820.
Step 3: Quinolinate <=> Nicotinate D-ribonucleotide. Nicotinate D-ribonucleotide + Diphosphate + CO2 <=> Quinolinate + 5-Phospho-alpha-D-ribose 1-diphosphate (R03348, EC 2.4.2.19). Catalysed by nicotinate-nucleotide pyrophosphorylase (carboxylating): Memar_0821.
Step 4: Nicotinate D-ribonucleotide <=> Deamino-NAD+. ATP + Nicotinate D-ribonucleotide <=> Diphosphate + Deamino-NAD+ (R03005, EC 2.7.7.1). Catalysed by nicotinamide-nucleotide adenylyltransferase: Memar_1582.
Step 5: Deamino-NAD+ <=> NAD+. ATP + Deamino-NAD+ + L-Glutamine + H2O <=> AMP + Diphosphate + NAD+ + L-Glutamate (R00257, EC 6.3.5.1). Catalysed by NAD+ synthase (glutamine-hydrolysing): Memar_1435.

Reaction sequence 42 (genes listed for only part of it):
Step 1: L-Aspartate <=> 4-Phospho-L-aspartate. Reaction R00480 (Memar_0222), as in step 1 of reaction sequence 5.
Step 2: 4-Phospho-L-aspartate <=> L-Aspartate 4-semialdehyde. Reaction R02291 (Memar_1455), as in step 2 of reaction sequence 5.
Step 3: L-Aspartate 4-semialdehyde <=> L-Homoserine. L-Homoserine + NAD+ <=> L-Aspartate 4-semialdehyde + NADH + H+ (R01773, EC 1.1.1.3). Catalysed by homoserine dehydrogenase: Memar_0971. Alternatively: L-Homoserine + NADP+ <=> L-Aspartate 4-semialdehyde + NADPH + H+ (R01775, EC 1.1.1.3). Catalysed by homoserine dehydrogenase: Memar_0971.
Step 4: L-Homoserine <=> O-Succinyl-L-homoserine. Reaction R01777. No gene is listed for this step.
Step 5: O-Succinyl-L-homoserine <=> L-Cystathionine. Reaction R03260. No gene is listed for this step.
Step 6: From the product of step 3: L-Homoserine <=> O-Phospho-L-homoserine. Reaction R01771. No gene is listed for this step.
Step 7: O-Phospho-L-homoserine <=> L-Cystathionine. Reaction R13363. No gene is listed for this step.
Step 8: L-Cystathionine <=> L-Homocysteine. Reaction R01286. No gene is listed for this step.
Step 9: L-Homocysteine <=> L-Methionine. 5-Methyltetrahydropteroyltri-L-glutamate + L-Homocysteine <=> Tetrahydropteroyltri-L-glutamate + L-Methionine (R04405, EC 2.1.1.14). Catalysed by 5-methyltetrahydropteroyltriglutamate--homocysteine methyltransferase: Memar_2152.

Reaction sequence 43 (genes listed for only part of it):
Step 1: UDP <=> dUDP. Reaction R02018 (Memar_1998), as in step 7 of reaction sequence 37.
Step 2: dUDP <=> dUTP. Reaction R02331 (Memar_0718), as in step 8 of reaction sequence 37.
Step 3: dUTP <=> dUMP. Reaction R02100. No gene is listed for this step.
Step 4: dUMP <=> dTMP. dUMP + 5,10-Methylenetetrahydrofolate <=> Dihydrofolate + dTMP (R02101, EC 2.1.1.45). Catalysed by thymidylate synthase: Memar_0549.
Step 5: dTMP <=> dTDP. ATP + dTMP <=> ADP + dTDP (R02094, EC 2.7.4.9). Catalysed by dTMP kinase: Memar_1571.
Step 6: dTDP <=> dTTP. ATP + dTDP <=> ADP + dTTP (R02093, EC 2.7.4.6). Catalysed by nucleoside-diphosphate kinase: Memar_0718.

Reaction sequence 44 (genes listed for only part of it):
Step 1: GTP <=> 2,5-Diamino-6-(5-phospho-D-ribosylamino)pyrimidin-4(3H)-one. Reaction R00425. No gene is listed for this step.
Step 2: 2,5-Diamino-6-(5-phospho-D-ribosylamino)pyrimidin-4(3H)-one => 2,5-Diamino-6-(5-phospho-D-ribitylamino)pyrimidin-4(3H)-one. 2,5-Diamino-6-(5-phospho-D-ribosylamino)pyrimidin-4(3H)-one + NADH + H+ <=> 2,5-Diamino-6-(5-phospho-D-ribitylamino)pyrimidin-4(3H)-one + NAD+ (R09375, EC 1.1.1.302). Catalysed by 2,5-diamino-6-(ribosylamino)-4(3H)-pyrimidinone 5'-phosphate reductase: Memar_0446, Memar_1398, Memar_2026. Alternatively: 2,5-Diamino-6-(5-phospho-D-ribosylamino)pyrimidin-4(3H)-one + NADPH + H+ <=> 2,5-Diamino-6-(5-phospho-D-ribitylamino)pyrimidin-4(3H)-one + NADP+ (R09376, EC 1.1.1.302). Catalysed by 2,5-diamino-6-(ribosylamino)-4(3H)-pyrimidinone 5'-phosphate reductase: Memar_0446, Memar_1398, Memar_2026.
Step 3: 2,5-Diamino-6-(5-phospho-D-ribitylamino)pyrimidin-4(3H)-one <=> 5-Amino-6-(5'-phospho-D-ribitylamino)uracil. Reaction R09377. No gene is listed for this step.
Step 4: 5-Amino-6-(5'-phospho-D-ribitylamino)uracil <=> 5-Amino-6-(1-D-ribitylamino)uracil. Reaction R07280. No gene is listed for this step.
Step 5: New starting compound: D-Ribulose 5-phosphate <=> L-3,4-Dihydroxybutan-2-one 4-phosphate. D-Ribulose 5-phosphate <=> L-3,4-Dihydroxybutan-2-one 4-phosphate + Formate (R07281, EC 4.1.99.12). Catalysed by 3,4-dihydroxy 2-butanone 4-phosphate synthase: Memar_2358.
Step 6: 5-Amino-6-(1-D-ribitylamino)uracil + L-3,4-Dihydroxybutan-2-one 4-phosphate <=> 6,7-Dimethyl-8-(D-ribityl)lumazine. 5-Amino-6-(1-D-ribitylamino)uracil + L-3,4-Dihydroxybutan-2-one 4-phosphate <=> 6,7-Dimethyl-8-(D-ribityl)lumazine + 2 H2O + Orthophosphate (R04457, EC 2.5.1.78). Catalysed by 6,7-dimethyl-8-ribityllumazine synthase: Memar_0058.
Step 7: 6,7-Dimethyl-8-(D-ribityl)lumazine <=> Riboflavin. 2 6,7-Dimethyl-8-(D-ribityl)lumazine <=> Riboflavin + 5-Amino-6-(1-D-ribitylamino)uracil (R00066, EC 2.5.1.9). Catalysed by riboflavin synthase: Memar_0057.
Step 8: Riboflavin <=> FMN. Reaction R00549. No gene is listed for this step.
Step 9: FMN <=> FAD. ATP + FMN <=> Diphosphate + FAD (R00161, EC 2.7.7.2). Catalysed by FAD synthetase: Memar_2296.

Reaction sequence 45 (genes listed for only part of it):
Step 1: D-Glyceraldehyde 3-phosphate <=> (5-Formylfuran-3-yl)methyl phosphate. (5-Formylfuran-3-yl)methyl phosphate + Orthophosphate + 2 H2O <=> 2 D-Glyceraldehyde 3-phosphate (R10935, EC 4.2.3.153). Catalysed by (5-formylfuran-3-yl)methyl phosphate synthase: Memar_1569.
Step 2: (5-Formylfuran-3-yl)methyl phosphate <=> [5-(Aminomethyl)furan-3-yl]methyl phosphate. Reaction R11038. No gene is listed for this step.
Step 3: [5-(Aminomethyl)furan-3-yl]methyl phosphate <=> [5-(Aminomethyl)furan-3-yl]methyl diphosphate. [5-(Aminomethyl)furan-3-yl]methyl phosphate + ATP <=> [5-(Aminomethyl)furan-3-yl]methyl diphosphate + ADP (R11039, EC 2.7.4.31). Catalysed by 5-(aminomethyl)-3-furanmethanol phosphate kinase: Memar_2447.
Step 4: New starting compound: L-Tyrosine <=> Tyramine. L-Tyrosine <=> Tyramine + CO2 (R00736, EC 4.1.1.25). Catalysed by tyrosine decarboxylase / aspartate 1-decarboxylase: Memar_1848.
Step 5: Tyramine <=> gamma-Glutamyltyramine. ATP + Tyramine + L-Glutamate <=> ADP + Orthophosphate + gamma-Glutamyltyramine (R10902, EC 6.3.4.24). Catalysed by tyramine---L-glutamate ligase: Memar_1384.
Step 6: [5-(Aminomethyl)furan-3-yl]methyl diphosphate + gamma-Glutamyltyramine <=> (4-{4-[2-(gamma-L-Glutamylamino)ethyl]phenoxymethyl}furan-2-yl)methanamine. [5-(Aminomethyl)furan-3-yl]methyl diphosphate + gamma-Glutamyltyramine <=> (4-{4-[2-(gamma-L-Glutamylamino)ethyl]phenoxymethyl}furan-2-yl)methanamine + Diphosphate (R11040, EC 2.5.1.131). Catalysed by (4-(4-[2-(gamma-L-glutamylamino)ethyl]phenoxymethyl)furan-2-yl)methanamine synthase: Memar_1383.

Reaction sequence 46 (genes listed for only part of it):
Step 1: Phosphoenolpyruvate + D-Erythrose 4-phosphate <=> 2-Dehydro-3-deoxy-D-arabino-heptonate 7-phosphate. Reaction R01826. No gene is listed for this step.
Step 2: 2-Dehydro-3-deoxy-D-arabino-heptonate 7-phosphate <=> 3-Dehydroquinate. Reaction R03083. No gene is listed for this step.
Step 3: 3-Dehydroquinate <=> 3-Dehydroshikimate. 3-Dehydroquinate <=> 3-Dehydroshikimate + H2O (R03084, EC 4.2.1.10). Catalysed by 3-dehydroquinate dehydratase I: Memar_1295.
Step 4: 3-Dehydroshikimate <=> Shikimate. Reaction R02413. No gene is listed for this step.
Step 5: Shikimate <=> Shikimate 3-phosphate. ATP + Shikimate <=> ADP + Shikimate 3-phosphate (R02412, EC 2.7.1.71). Catalysed by shikimate kinase: Memar_2255.
Step 6: Shikimate 3-phosphate <=> 5-O-(1-Carboxyvinyl)-3-phosphoshikimate. Phosphoenolpyruvate + Shikimate 3-phosphate <=> Orthophosphate + 5-O-(1-Carboxyvinyl)-3-phosphoshikimate (R03460, EC 2.5.1.19). Catalysed by 3-phosphoshikimate 1-carboxyvinyltransferase: Memar_1298.
Step 7: 5-O-(1-Carboxyvinyl)-3-phosphoshikimate <=> Chorismate. 5-O-(1-Carboxyvinyl)-3-phosphoshikimate <=> Chorismate + Orthophosphate (R01714, EC 4.2.3.5). Catalysed by chorismate synthase: Memar_1296.

Reaction sequence 47 (genes listed for only part of it):
Step 1: IMP <=> Xanthosine 5'-phosphate. IMP + NAD+ + H2O <=> Xanthosine 5'-phosphate + NADH + H+ (R01130, EC 1.1.1.205). Catalysed by IMP dehydrogenase: Memar_1568.
Step 2: Xanthosine 5'-phosphate <=> GMP. ATP + Xanthosine 5'-phosphate + Ammonia <=> AMP + Diphosphate + GMP (R01230, EC 6.3.5.2). Catalysed by GMP synthase (glutamine-hydrolysing): Memar_0736, Memar_1900. Alternatively: ATP + Xanthosine 5'-phosphate + L-Glutamine + H2O <=> AMP + Diphosphate + GMP + L-Glutamate (R01231, EC 6.3.5.2). Catalysed by GMP synthase (glutamine-hydrolysing): Memar_0736, Memar_1900.
Step 3: GMP <=> GDP. Reaction R00332. No gene is listed for this step.
Step 4: GDP <=> GTP. ATP + GDP <=> ADP + GTP (R00330, EC 2.7.4.6). Catalysed by nucleoside-diphosphate kinase: Memar_0718.

Reaction sequence 48:
Step 1: Sirohydrochlorin <=> Nickel-sirohydrochlorin. Sirohydrochlorin + Nickel(2+) <=> Nickel-sirohydrochlorin + 2 H+ (R11626, EC 4.99.1.11). Catalysed by sirohydrochlorin cobalto/nickelchelatase: Memar_1731.
Step 2: Nickel-sirohydrochlorin <=> Nickel-sirohydrochlorin a,c-diamide. Nickel-sirohydrochlorin + 2 ATP + 2 L-Glutamine + 2 H2O <=> Nickel-sirohydrochlorin a,c-diamide + 2 ADP + 2 L-Glutamate + 2 Orthophosphate (R11627, EC 6.3.5.12). Catalysed by Ni-sirohydrochlorin a,c-diamide synthase: Memar_1734.
Step 3: Nickel-sirohydrochlorin a,c-diamide <=> 15,17(3)-Seco-F430-17(3)-acid. ATP + Nickel-sirohydrochlorin a,c-diamide + 3 Reduced acceptor + H2O <=> ADP + Orthophosphate + 15,17(3)-Seco-F430-17(3)-acid + 3 Acceptor (R11628, EC 6.3.3.7). Catalysed by Ni-sirohydrochlorin a,c-diamide reductive cyclase subunit CfbD: Memar_1733.
Step 4: 15,17(3)-Seco-F430-17(3)-acid <=> Coenzyme F430. 15,17(3)-Seco-F430-17(3)-acid + ATP <=> Coenzyme F430 + ADP + Orthophosphate (R11629, EC 6.4.1.9). Catalysed by coenzyme F430 synthetase: Memar_1732.

Reaction sequence 49:
Step 1: Chorismate <=> Prephenate (R01715, EC 5.4.99.5). Catalysed by chorismate mutase: Memar_0155.
Step 2: Prephenate <=> Phenylpyruvate. Prephenate <=> Phenylpyruvate + H2O + CO2 (R01373, EC 4.2.1.51). Catalysed by prephenate dehydratase: Memar_1299.
Step 3: Phenylpyruvate <=> L-Phenylalanine. L-Phenylalanine + 2-Oxoglutarate <=> Phenylpyruvate + L-Glutamate (R00694, EC 2.6.1.1, 2.6.1.9). Catalysed by aspartate aminotransferase: Memar_0059, Memar_1506; histidinol-phosphate aminotransferase: Memar_1902.

Reaction sequence 50:
Step 1: Chorismate <=> Prephenate. Reaction R01715 (Memar_0155), as in step 1 of reaction sequence 49.
Step 2: Prephenate <=> 3-(4-Hydroxyphenyl)pyruvate. Prephenate + NAD+ <=> 3-(4-Hydroxyphenyl)pyruvate + CO2 + NADH + H+ (R01728, EC 1.3.1.12). Catalysed by prephenate dehydrogenase: Memar_1300.
Step 3: 3-(4-Hydroxyphenyl)pyruvate <=> L-Tyrosine. L-Tyrosine + 2-Oxoglutarate <=> 3-(4-Hydroxyphenyl)pyruvate + L-Glutamate (R00734, EC 2.6.1.1, 2.6.1.9). Catalysed by aspartate aminotransferase: Memar_0059, Memar_1506; histidinol-phosphate aminotransferase: Memar_1902.

Reaction sequence 51 (genes listed for only part of it):
Step 1: Tetrahydrofolate <=> 5,10-Methylenetetrahydrofolate. 5,10-Methylenetetrahydrofolate + Glycine + H2O <=> Tetrahydrofolate + L-Serine (R00945, EC 2.1.2.1). Catalysed by glycine hydroxymethyltransferase: Memar_1833.
Step 2: 5,10-Methylenetetrahydrofolate <=> 5,10-Methenyltetrahydrofolate. 5,10-Methylenetetrahydrofolate + NADP+ <=> 5,10-Methenyltetrahydrofolate + NADPH (R01220, EC 1.5.1.5). Catalysed by methylenetetrahydrofolate dehydrogenase (NADP+) / methenyltetrahydrofolate cyclohydrolase: Memar_1834.
Step 3: 5,10-Methenyltetrahydrofolate <=> 10-Formyltetrahydrofolate. 5,10-Methenyltetrahydrofolate + H2O <=> 10-Formyltetrahydrofolate + H+ (R01655, EC 3.5.4.9). Catalysed by methylenetetrahydrofolate dehydrogenase (NADP+) / methenyltetrahydrofolate cyclohydrolase: Memar_1834.
Step 4: 10-Formyltetrahydrofolate <=> Tetrahydrofolate. Reaction R00943. No gene is listed for this step.

Reaction sequence 52 (genes listed for only part of it):
Step 1: D-Fructose 6-phosphate <=> D-Glucosamine 6-phosphate. Reaction R00768 (Memar_2231), as in step 1 of reaction sequence 21.
Step 2: D-Glucosamine 6-phosphate <=> D-Galactosamine 6-phosphate. Reaction R12220. No gene is listed for this step.
Step 3: D-Galactosamine 6-phosphate <=> alpha-D-Galactosamine 1-phosphate. Reaction R12221. No gene is listed for this step.
Step 4: alpha-D-Galactosamine 1-phosphate <=> N-Acetyl-alpha-D-galactosamine 1-phosphate. Acetyl-CoA + alpha-D-Galactosamine 1-phosphate <=> CoA + N-Acetyl-alpha-D-galactosamine 1-phosphate (R12242, EC 2.3.1.276). Catalysed by UDP-N-acetylglucosamine diphosphorylase / glucose-1-phosphate thymidylyltransferase / UDP-N-acetylgalactosamine diphosphorylase / glucosamine-1-phosphate N-acetyltransferase / galactosamine-1-phosphate N-acetyltransferase: Memar_2229.
Step 5: N-Acetyl-alpha-D-galactosamine 1-phosphate <=> UDP-N-acetyl-D-galactosamine. UTP + N-Acetyl-alpha-D-galactosamine 1-phosphate <=> Diphosphate + UDP-N-acetyl-D-galactosamine (R10183, EC 2.7.7.83). Catalysed by UDP-N-acetylglucosamine diphosphorylase / glucose-1-phosphate thymidylyltransferase / UDP-N-acetylgalactosamine diphosphorylase / glucosamine-1-phosphate N-acetyltransferase / galactosamine-1-phosphate N-acetyltransferase: Memar_2229.

Reaction sequence 53 (genes listed for only part of it):
Step 1: L-Methionine <=> S-Adenosyl-L-methionine. Orthophosphate + Diphosphate + S-Adenosyl-L-methionine <=> ATP + L-Methionine + H2O (R00177, EC 2.5.1.6). Catalysed by S-adenosylmethionine synthetase: Memar_0838.
Step 2: S-Adenosyl-L-methionine <=> S-Adenosyl-L-homocysteine. Reaction R04858. No gene is listed for this step.
Step 3: S-Adenosyl-L-homocysteine <=> L-Homocysteine. S-Adenosyl-L-homocysteine + H2O <=> Adenosine + L-Homocysteine (R00192, EC 3.13.2.1). Catalysed by adenosylhomocysteinase: Memar_0646.
Step 4: L-Serine + L-Homocysteine <=> L-Cystathionine. Reaction R01290. No gene is listed for this step.

Reaction sequence 54 (genes listed for only part of it):
Step 1: L-Arginine <=> Agmatine. L-Arginine <=> Agmatine + CO2 (R00566, EC 4.1.1.19). Catalysed by arginine decarboxylase: Memar_1269; arginine decarboxylase: Memar_2150.
Step 2: Agmatine <=> Putrescine. Agmatine + H2O <=> Putrescine + Urea (R01157, EC 3.5.3.11). Catalysed by agmatinase: Memar_0965.
Step 3: New starting compound: S-Adenosyl-L-methionine <=> S-Adenosylmethioninamine. Reaction R00178. No gene is listed for this step.
Step 4: S-Adenosylmethioninamine + Putrescine <=> Spermidine. Reaction R01920. No gene is listed for this step.

Reaction sequence 55:
Step 1: Starch <=> D-Glucose 1-phosphate. Starch + Orthophosphate <=> Amylose + D-Glucose 1-phosphate (R02111, EC 2.4.1.1). Catalysed by glycogen phosphorylase: Memar_1262, Memar_2480; 4-alpha-glucanotransferase: Memar_1054, Memar_1263.
Step 2: D-Glucose 1-phosphate <=> D-Glucose 6-phosphate (R08639, EC 5.4.2.2). Catalysed by phosphomannomutase / phosphoglucomutase: Memar_0755.

Further reactions:
3-Oxohexanoyl-CoA <=> Butanoyl-CoA + Acetyl-CoA. Acetyl-CoA + Butanoyl-CoA <=> CoA + 3-Oxohexanoyl-CoA (R01177, EC 2.3.1.9). Catalysed by acetyl-CoA C-acetyltransferase: Memar_2362.
2-Hydroxymuconate <=> gamma-Oxalocrotonate (R03966, EC 5.3.2.6). Catalysed by 4-oxalocrotonate tautomerase: Memar_2185.
2-Hydroxy-5-methyl-cis,cis-muconate <=> 2-Oxo-5-methyl-cis-muconate (R05389, EC 5.3.2.6). Catalysed by 4-oxalocrotonate tautomerase: Memar_2185.
Pyruvate <=> Phosphoenolpyruvate. ATP + Pyruvate + H2O <=> AMP + Phosphoenolpyruvate + Orthophosphate (R00199, EC 2.7.9.2). Catalysed by pyruvate, water dikinase: Memar_1849.
2-Oxoglutarate <=> L-Glutamate. L-Glutamate + NADP+ + H2O <=> 2-Oxoglutarate + Ammonia + NADPH + H+ (R00248, EC 1.4.1.13). Catalysed by glutamate synthase (NADPH) small chain: Memar_1282.
7,8-Dihydroneopterin <=> 6-(Hydroxymethyl)-7,8-dihydropterin. 7,8-Dihydroneopterin <=> Glycolaldehyde + 6-(Hydroxymethyl)-7,8-dihydropterin (R03504, EC 4.1.2.25). Catalysed by dihydroneopterin aldolase: Memar_1241.
6-(Hydroxymethyl)-7,8-dihydropterin <=> 6-Hydroxymethyl-7,8-dihydropterin diphosphate. ATP + 6-(Hydroxymethyl)-7,8-dihydropterin <=> AMP + 6-Hydroxymethyl-7,8-dihydropterin diphosphate (R03503, EC 2.7.6.3). Catalysed by 2-amino-4-hydroxy-6-hydroxymethyldihydropteridine diphosphokinase: Memar_0398.
6-(Hydroxymethyl)-7,8-dihydropterin <=> Dihydropteroate. 6-(Hydroxymethyl)-7,8-dihydropterin + 4-Aminobenzoate <=> Dihydropteroate + H2O (R03066, EC 2.5.1.15). Catalysed by dihydropteroate synthase: Memar_1835.
6-Hydroxymethyl-7,8-dihydropterin diphosphate <=> Dihydropteroate. 6-Hydroxymethyl-7,8-dihydropterin diphosphate + 4-Aminobenzoate <=> Diphosphate + Dihydropteroate (R03067, EC 2.5.1.15). Catalysed by dihydropteroate synthase: Memar_1835.
S-Methyl-5-thio-D-ribose 1-phosphate <=> S-Methyl-5-thio-D-ribulose 1-phosphate (R04420, EC 5.3.1.23). Catalysed by methylthioribose-1-phosphate isomerase: Memar_1694.
Geranylgeranyl diphosphate <=> Prephytoene diphosphate. 2 Geranylgeranyl diphosphate <=> Diphosphate + Prephytoene diphosphate (R02065, EC 2.5.1.32). Catalysed by 15-cis-phytoene synthase: Memar_0117.
Prephytoene diphosphate <=> 15-cis-Phytoene. Prephytoene diphosphate <=> Diphosphate + 15-cis-Phytoene (R04218, EC 2.5.1.32). Catalysed by 15-cis-phytoene synthase: Memar_0117.
L-2-Aminoadipate <=> 2-Oxoadipate. L-2-Aminoadipate + 2-Oxoglutarate <=> 2-Oxoadipate + L-Glutamate (R01939, EC 2.6.1.39). Catalysed by 2-aminoadipate transaminase: Memar_0861.
alpha-D-Glucose 6-phosphate <=> beta-D-Glucose 6-phosphate (R02739, EC 5.3.1.9). Catalysed by glucose-6-phosphate isomerase, archaeal: Memar_0485.
2-Phosphoglycolate <=> Glycolate. 2-Phosphoglycolate + H2O <=> Glycolate + Orthophosphate (R01334, EC 3.1.3.18). Catalysed by phosphoglycolate phosphatase: Memar_1919.
Glyoxylate + L-Glutamate <=> 2-Oxoglutarate + Glycine. Glycine + 2-Oxoglutarate <=> Glyoxylate + L-Glutamate (R00372, EC 2.6.1.-). Catalysed by 2-aminoadipate transaminase: Memar_0861.
Glyoxylate <=> Glycine. L-Alanine + Glyoxylate <=> Pyruvate + Glycine (R00369, EC 2.6.1.-). Catalysed by 2-aminoadipate transaminase: Memar_0861.
Glycine <=> Ammonia. Glycine + Tetrahydrofolate + NAD+ <=> 5,10-Methylenetetrahydrofolate + Ammonia + CO2 + NADH + H+ (R01221, EC 1.4.1.27). Catalysed by dihydrolipoyl dehydrogenase: Memar_0490.
Adenylyl-[sulfur-carrier protein] <=> Thiocarboxy-[sulfur-carrier protein]. [Enzyme]-S-sulfanylcysteine + Adenylyl-[sulfur-carrier protein] + Reduced acceptor <=> AMP + Thiocarboxy-[sulfur-carrier protein] + [Enzyme]-cysteine + Acceptor (R07461, EC 2.8.1.4). Catalysed by tRNA uracil 4-sulfurtransferase: Memar_1613.
1,4-Dihydroxy-2-naphthoate + all-trans-Polyprenyl diphosphate <=> Demethylmenaquinol. all-trans-Polyprenyl diphosphate + 1,4-Dihydroxy-2-naphthoate <=> Demethylmenaquinol + Diphosphate + CO2 (R10757, EC 2.5.1.74). Catalysed by 1,4-dihydroxy-2-naphthoate polyprenyltransferase: Memar_2408.
4-Hydroxy-3-polyprenylbenzoate <=> 2-Polyprenylphenol. 2-Polyprenylphenol + CO2 <=> 4-Hydroxy-3-polyprenylbenzoate (R04985, EC 4.1.1.98). Catalysed by flavin prenyltransferase: Memar_2140.
UDP-glucose <=> UDP-glucuronate. UDP-glucose + H2O + 2 NAD+ <=> UDP-glucuronate + 2 NADH + 2 H+ (R00286, EC 1.1.1.22). Catalysed by UDPglucose 6-dehydrogenase: Memar_0207.
Adenosyl cobyrinate a,c diamide <=> Adenosyl cobyrinate hexaamide. Adenosyl cobyrinate a,c diamide + 4 L-Glutamine + 4 ATP + 4 H2O <=> Adenosyl cobyrinate hexaamide + 4 L-Glutamate + 4 Orthophosphate + 4 ADP (R05225, EC 6.3.5.10). Catalysed by adenosylcobyric acid synthase: Memar_1999.
Adenosyl cobyrinate hexaamide <=> Adenosyl cobinamide. ATP + Adenosyl cobyrinate hexaamide + (R)-1-Aminopropan-2-ol <=> ADP + Orthophosphate + Adenosyl cobinamide (R07302, EC 6.3.1.10). Catalysed by adenosylcobinamide-phosphate synthase: Memar_0008.
Adenosyl cobyrinate hexaamide <=> Adenosyl cobinamide phosphate. Adenosyl cobyrinate hexaamide + D-1-Aminopropan-2-ol O-phosphate + ATP <=> Adenosyl cobinamide phosphate + ADP + Orthophosphate (R06529, EC 6.3.1.10). Catalysed by adenosylcobinamide-phosphate synthase: Memar_0008.
Adenosyl cobinamide phosphate <=> Adenosine-GDP-cobinamide. Adenosyl cobinamide phosphate + GTP <=> Adenosine-GDP-cobinamide + Diphosphate (R05222, EC 2.7.7.62). Catalysed by adenosylcobinamide-phosphate guanylyltransferase: Memar_1446.
Adenosine-GDP-cobinamide + alpha-Ribazole <=> Cobamide coenzyme. Cobamide coenzyme + GMP <=> Adenosine-GDP-cobinamide + alpha-Ribazole (R05223, EC 2.7.8.26). Catalysed by adenosylcobinamide-GDP ribazoletransferase: Memar_0733.
Phenylacetic acid <=> Phenylacetyl-CoA. ATP + Phenylacetic acid + CoA <=> AMP + Diphosphate + Phenylacetyl-CoA (R02539, EC 6.2.1.30). Catalysed by phenylacetate-CoA ligase: Memar_0749, Memar_0750.
L-Formylkynurenine <=> L-Kynurenine. L-Formylkynurenine + H2O <=> Formate + L-Kynurenine (R01959, EC 3.5.1.9). Catalysed by arylformamidase: Memar_2226.
L-Leucine <=> 4-Methyl-2-oxopentanoate. L-Leucine + 2-Oxoglutarate <=> 4-Methyl-2-oxopentanoate + L-Glutamate (R01090, EC 2.6.1.42). Catalysed by branched-chain amino acid aminotransferase: Memar_1735.
Oxaloacetate <=> L-Aspartate. L-Aspartate + 2-Oxoglutarate <=> Oxaloacetate + L-Glutamate (R00355, EC 2.6.1.1). Catalysed by aspartate aminotransferase: Memar_0059, Memar_1506.
Indoleglycerol phosphate <=> Indole. Indoleglycerol phosphate <=> Indole + D-Glyceraldehyde 3-phosphate (R02340, EC 4.2.1.20). Catalysed by tryptophan synthase alpha chain: Memar_0077; tryptophan synthase beta chain: Memar_0076; tryptophan synthase beta chain: Memar_0070.
Nitrogen <=> Ammonia. 16 ATP + Nitrogen + 8 Reduced ferredoxin + 8 H+ + 16 H2O <=> 16 Orthophosphate + 16 ADP + 8 Oxidized ferredoxin + 2 Ammonia + Hydrogen (R05185, EC 1.18.6.1). Catalysed by nitrogenase iron protein NifH: Memar_1937.
7,8-Dihydroneopterin 3'-triphosphate <=> 6-Carboxy-5,6,7,8-tetrahydropterin. 7,8-Dihydroneopterin 3'-triphosphate + H2O <=> 6-Carboxy-5,6,7,8-tetrahydropterin + Acetaldehyde + Triphosphate (R09959, EC 4.1.2.50). Catalysed by 6-pyruvoyltetrahydropterin/6-carboxytetrahydropterin synthase: Memar_2208.
6-Carboxy-5,6,7,8-tetrahydropterin <=> 7-Carboxy-7-carbaguanine. 6-Carboxy-5,6,7,8-tetrahydropterin <=> 7-Carboxy-7-carbaguanine + Ammonia (R10002, EC 4.3.99.3). Catalysed by 7-carboxy-7-deazaguanine synthase: Memar_2209.
7-Carboxy-7-carbaguanine <=> 7-Cyano-7-carbaguanine. 2 ATP + Ammonia + 7-Carboxy-7-carbaguanine <=> 2 AMP + 2 Diphosphate + 7-Cyano-7-carbaguanine (R09978, EC 6.3.4.20). Catalysed by 7-cyano-7-deazaguanine synthase: Memar_2210.
Acetate <=> Acetyl-CoA. ATP + Acetate + CoA <=> AMP + Diphosphate + Acetyl-CoA (R00235, EC 6.2.1.1). Catalysed by acetyl-CoA synthetase: Memar_0039, Memar_1151, Memar_1253, Memar_1389.
IMP <=> Inosine. IMP + H2O <=> Inosine + Orthophosphate (R01126, EC 3.1.3.5). Catalysed by 5'-nucleotidase: Memar_1147; 5'/3'-nucleotidase: Memar_1385.
AMP <=> Adenosine. AMP + H2O <=> Adenosine + Orthophosphate (R00183, EC 3.1.3.5). Catalysed by 5'-nucleotidase: Memar_1147; 5'/3'-nucleotidase: Memar_1385.
Thiamin monophosphate <=> Thiamine. Thiamin monophosphate + H2O <=> Thiamine + Orthophosphate (R02135, EC 3.1.3.100). Catalysed by ribosome biogenesis GTPase / thiamine phosphate phosphatase: Memar_0890.
Amylose <=> Starch (R02110, EC 2.4.1.18). Catalysed by 1,4-alpha-glucan branching enzyme: Memar_1265.
7,8-Dihydroneopterin 3'-triphosphate <=> 6-Pyruvoyltetrahydropterin. 7,8-Dihydroneopterin 3'-triphosphate <=> 6-Pyruvoyltetrahydropterin + Triphosphate (R04286, EC 4.2.3.12). Catalysed by 6-pyruvoyltetrahydropterin/6-carboxytetrahydropterin synthase: Memar_2208.
Ammonia <=> L-Glutamine. ATP + L-Glutamate + Ammonia <=> ADP + Orthophosphate + L-Glutamine (R00253, EC 6.3.1.2). Catalysed by glutamine synthetase: Memar_0335, Memar_2135, Memar_2288.
(2R)-3-Sulfolactate <=> 3-Sulfopyruvate. (2R)-3-Sulfolactate + NAD+ <=> 3-Sulfopyruvate + NADH + H+ (R07136, EC 1.1.1.37). Catalysed by malate dehydrogenase: Memar_0797, Memar_2444.
3-Sulfopyruvate <=> Sulfoacetaldehyde. 3-Sulfopyruvate <=> Sulfoacetaldehyde + CO2 (R05774, EC 4.1.1.79). Catalysed by sulfopyruvate decarboxylase: Memar_0112.
D-Glyceraldehyde <=> D-Glycerate. D-Glyceraldehyde + H2O + Oxidized ferredoxin <=> D-Glycerate + H+ + Reduced ferredoxin (R08571, EC 1.2.7.5). Catalysed by aldehyde:ferredoxin oxidoreductase: Memar_0339.
L-Aspartate <=> beta-Alanine. L-Aspartate <=> beta-Alanine + CO2 (R00489, EC 4.1.1.11). Catalysed by tyrosine decarboxylase / aspartate 1-decarboxylase: Memar_1848.
O-Phospho-L-homoserine <=> L-Threonine. O-Phospho-L-homoserine + H2O <=> L-Threonine + Orthophosphate (R01466, EC 4.2.3.1). Catalysed by threonine synthase: Memar_0713.
UDP-glucose <=> Amylose. UDP-glucose + Amylose <=> UDP + Amylose (R00292, EC 2.4.1.11). Catalysed by glycogen synthase: Memar_1032, Memar_1266.
UDP-2,3-diacetamido-2,3-dideoxy-alpha-D-glucuronate <=> UDP-2,3-diacetamido-2,3-dideoxy-alpha-D-mannuronate (R09600, EC 5.1.3.23). Catalysed by UDP-GlcNAc3NAcA epimerase: Memar_1605.
1D-myo-Inositol 3-phosphate <=> myo-Inositol. 1D-myo-Inositol 3-phosphate + H2O <=> myo-Inositol + Orthophosphate (R01187, EC 3.1.3.25). Catalysed by myo-inositol-1(or 4)-monophosphatase: Memar_0967.
(S)-1-Pyrroline-5-carboxylate <=> L-Proline. L-Proline + NADP+ <=> (S)-1-Pyrroline-5-carboxylate + NADPH + H+ (R01251, EC 1.5.1.2). Catalysed by pyrroline-5-carboxylate reductase: Memar_1294.
3'-Phosphoadenylyl sulfate <=> Sulfite. Thioredoxin + 3'-Phosphoadenylyl sulfate <=> Thioredoxin disulfide + Sulfite + Adenosine 3',5'-bisphosphate (R02021, EC 1.8.4.8). Catalysed by phosphoadenosine phosphosulfate reductase: Memar_1153.
Sulfite <=> Hydrogen sulfide. Hydrogen sulfide + 3 NADP+ + 3 H2O <=> Sulfite + 3 NADPH + 3 H+ (R00858, EC 1.8.1.2). Catalysed by anaerobic sulfite reductase subunit C: Memar_0732.
Dihydrolipoylprotein <=> Lipoylprotein. Dihydrolipoylprotein + NAD+ <=> Lipoylprotein + NADH + H+ (R03815, EC 1.8.1.4). Catalysed by dihydrolipoyl dehydrogenase: Memar_0490.
UDP-alpha-D-galactose <=> UDP-glucose. UDP-glucose <=> UDP-alpha-D-galactose (R00291, EC 5.1.3.2). Catalysed by UDP-glucose 4-epimerase: Memar_0204, Memar_0700, Memar_0703, Memar_0759.
(S)-1-Pyrroline-5-carboxylate <=> L-Proline. L-Proline + NAD+ <=> (S)-1-Pyrroline-5-carboxylate + NADH + H+ (R01248, EC 1.5.1.2). Catalysed by pyrroline-5-carboxylate reductase: Memar_1294.
GMP <=> Guanosine. GMP + H2O <=> Guanosine + Orthophosphate (R01227, EC 3.1.3.5). Catalysed by 5'-nucleotidase: Memar_1147; 5'/3'-nucleotidase: Memar_1385.
3-Phospho-D-glycerate <=> 3-Phosphonooxypyruvate. 3-Phospho-D-glycerate + NAD+ <=> 3-Phosphonooxypyruvate + NADH + H+ (R01513, EC 1.1.1.95). Catalysed by D-3-phosphoglycerate dehydrogenase / 2-oxoglutarate reductase: Memar_1850.
alpha-D-Glucose 6-phosphate <=> D-Glucose 1-phosphate. D-Glucose 1-phosphate <=> alpha-D-Glucose 6-phosphate (R00959, EC 5.4.2.2). Catalysed by phosphomannomutase / phosphoglucomutase: Memar_0755.
L-Arogenate <=> L-Phenylalanine. L-Arogenate <=> L-Phenylalanine + H2O + CO2 (R00691, EC 4.2.1.51). Catalysed by prephenate dehydratase: Memar_1299.
Betaine aldehyde <=> Betaine. Betaine aldehyde + NAD+ + H2O <=> Betaine + NADH + 2 H+ (R02565, EC 1.2.1.8). Catalysed by betaine-aldehyde dehydrogenase: Memar_1201.
Betaine aldehyde <=> Betaine. Betaine aldehyde + NADP+ + H2O <=> Betaine + NADPH + 2 H+ (R02566, EC 1.2.1.8). Catalysed by betaine-aldehyde dehydrogenase: Memar_1201.
Hexadecanoic acid <=> Palmitoyl-CoA. ATP + Hexadecanoic acid + CoA <=> AMP + Palmitoyl-CoA + Diphosphate (R01280, EC 6.2.1.3). Catalysed by long-chain-fatty-acid---CoA ligase: Memar_2154.
D-Ribose 5-phosphate <=> 5-Phospho-alpha-D-ribose 1-diphosphate. ATP + D-Ribose 5-phosphate <=> AMP + 5-Phospho-alpha-D-ribose 1-diphosphate (R01049, EC 2.7.6.1). Catalysed by ribose-phosphate pyrophosphokinase: Memar_0275.
Thiosulfate <=> Sulfate. Thiosulfate + 5 H2O + 8 Ferricytochrome c <=> 2 Sulfate + 8 Ferrocytochrome c + 10 H+ (R10151). Catalysed by S-sulfosulfanyl-L-cysteine sulfohydrolase: Memar_0467.
ADP + Orthophosphate <=> ATP + H2O. ATP + H2O <=> ADP + Orthophosphate (R00086, EC 3.6.1.15). Catalysed by nucleoside-triphosphatase: Memar_0034.
D-Ribose 5-phosphate + D-Glyceraldehyde 3-phosphate + L-Glutamine <=> Pyridoxal phosphate. D-Ribose 5-phosphate + D-Glyceraldehyde 3-phosphate + L-Glutamine <=> Pyridoxal phosphate + L-Glutamate + 3 H2O + Orthophosphate (R10089, EC 4.3.3.6). Catalysed by pyridoxal 5'-phosphate synthase pdxS subunit: Memar_0009; pyridoxal 5'-phosphate synthase pdxT subunit: Memar_0010.
2-Oxoadipate <=> Glutaryl-CoA. 2-Oxoadipate + CoA + NAD+ <=> Glutaryl-CoA + CO2 + NADH + H+ (R01933, EC 1.2.1.-). Catalysed by dihydrolipoyl dehydrogenase: Memar_0490.
2,5-Dichloro-4-oxohex-2-enedioate <=> 2,5-Dichloro-carboxymethylenebut-2-en-4-olide. 2,5-Dichloro-carboxymethylenebut-2-en-4-olide + H2O <=> 2,5-Dichloro-4-oxohex-2-enedioate (R06835, EC 3.1.1.45). Catalysed by carboxymethylenebutenolidase: Memar_0914.
L-Glutamate <=> L-Glutamine. L-Glutamine + H2O <=> L-Glutamate + Ammonia (R00256, EC 3.5.1.2, 6.3.5.5). Catalysed by carbamoyl-phosphate synthase large subunit: Memar_0990; carbamoyl-phosphate synthase small subunit: Memar_0989; phosphoribosylformylglycinamidine synthase subunit PurQ / glutaminase: Memar_1628, Memar_1841.
2-Oxoglutarate <=> L-Glutamate. 2 L-Glutamate + NADP+ <=> L-Glutamine + 2-Oxoglutarate + NADPH + H+ (R00114, EC 1.4.1.13). Catalysed by glutamate synthase (NADPH) small chain: Memar_1282.
(4R)-4-Hydroxy-2-oxoglutarate <=> L-erythro-4-Hydroxyglutamate. L-erythro-4-Hydroxyglutamate + 2-Oxoglutarate <=> (4R)-4-Hydroxy-2-oxoglutarate + L-Glutamate (R05052, EC 2.6.1.1). Catalysed by aspartate aminotransferase: Memar_0059, Memar_1506.
Ammonia <=> Carbamoyl phosphate. ATP + Ammonia + HCO3- <=> ADP + Carbamoyl phosphate + H2O (R00150, EC 2.7.2.2). Catalysed by carbamate kinase: Memar_0247.
Acetate <=> Acetyl adenylate. ATP + Acetate <=> Diphosphate + Acetyl adenylate (R00316, EC 6.2.1.1). Catalysed by acetyl-CoA synthetase: Memar_0039, Memar_1151, Memar_1253, Memar_1389.
Acetyl adenylate <=> Acetyl-CoA. Acetyl adenylate + CoA <=> AMP + Acetyl-CoA (R00236, EC 6.2.1.1). Catalysed by acetyl-CoA synthetase: Memar_0039, Memar_1151, Memar_1253, Memar_1389.
alpha-D-Ribose 1,2-cyclic phosphate 5-phosphate <=> D-Ribose 1,5-bisphosphate. alpha-D-Ribose 1,2-cyclic phosphate 5-phosphate + H2O <=> D-Ribose 1,5-bisphosphate (R10205, EC 3.1.4.55). Catalysed by phosphoribosyl 1,2-cyclic phosphate phosphodiesterase: Memar_2088.
Pyruvate <=> Acetyl phosphate. Pyruvate + Orthophosphate + Oxygen <=> Acetyl phosphate + Hydrogen peroxide + CO2 (R00207, EC 1.2.3.3). Catalysed by pyruvate oxidase: Memar_1930.
Acetyl phosphate <=> Acetate. Acetyl phosphate + H2O <=> Acetate + Orthophosphate (R00317, EC 3.6.1.7). Catalysed by acylphosphatase: Memar_0752.
L-Cysteate <=> 3-Sulfopyruvate. L-Cysteate + 2-Oxoglutarate <=> 3-Sulfopyruvate + L-Glutamate (R02433, EC 2.6.1.1). Catalysed by aspartate aminotransferase: Memar_0059, Memar_1506.
D-Alanine <=> D-Alanyl-D-alanine. ATP + 2 D-Alanine <=> ADP + Orthophosphate + D-Alanyl-D-alanine (R01150, EC 6.3.2.4). Catalysed by D-alanine-D-alanine ligase: Memar_0655.
Pyruvate <=> Mercaptopyruvate. Mercaptopyruvate + Thioredoxin <=> Hydrogen sulfide + Pyruvate + Thioredoxin disulfide (R03105, EC 2.8.1.2). Catalysed by thiosulfate/3-mercaptopyruvate sulfurtransferase: Memar_1422.
3-Sulfinylpyruvate <=> 3-Sulfino-L-alanine. 3-Sulfino-L-alanine + 2-Oxoglutarate <=> 3-Sulfinylpyruvate + L-Glutamate (R02619, EC 2.6.1.1). Catalysed by aspartate aminotransferase: Memar_0059, Memar_1506.
L-Cysteine + [Enzyme]-cysteine <=> [Enzyme]-S-sulfanylcysteine. [Enzyme]-cysteine + L-Cysteine <=> [Enzyme]-S-sulfanylcysteine + L-Alanine (R07460, EC 2.8.1.7). Catalysed by cysteine desulfurase: Memar_1914, Memar_2431.
Mercaptopyruvate <=> L-Cysteine. L-Cysteine + 2-Oxoglutarate <=> Mercaptopyruvate + Glutamate (R00896, EC 2.6.1.1). Catalysed by aspartate aminotransferase: Memar_0059, Memar_1506.
Phosphoenolpyruvate <=> Pyruvate. Nucleoside triphosphate + Pyruvate <=> NDP + Phosphoenolpyruvate (R02320, EC 2.7.1.40). Catalysed by pyruvate kinase: Memar_0527.
Phosphoenolpyruvate <=> Enolpyruvoyl-2-diphospho-5'-guanosine. Phosphoenolpyruvate + GTP <=> Enolpyruvoyl-2-diphospho-5'-guanosine + Diphosphate (R12646, EC 2.7.7.105). Catalysed by 2-phospho-L-lactate/phosphoenolpyruvate guanylyltransferase: Memar_1837.
Enolpyruvoyl-2-diphospho-5'-guanosine <=> Dehydro coenzyme F420-0. Enolpyruvoyl-2-diphospho-5'-guanosine + 7,8-Didemethyl-8-hydroxy-5-deazariboflavin <=> GMP + Dehydro coenzyme F420-0 (R12648, EC 2.7.8.28). Catalysed by LPPG:FO 2-phospho-L-lactate transferase: Memar_2144, Memar_2145.
L-Threonine O-3-phosphate <=> D-1-Aminopropan-2-ol O-phosphate. L-Threonine O-3-phosphate <=> D-1-Aminopropan-2-ol O-phosphate + CO2 (R06530, EC 4.1.1.81). Catalysed by threonine-phosphate decarboxylase: Memar_1447.

Name of this pathway: Metabolic pathways - Methanoculleus marisnigri
KEGG pathway mem01100
